D-Glutamine and D-glutamate metabolism in [Firmicutes] bacterium CAG:449 (metagenomic species pangenome msp_0886)
Subsystem of Gut microbiome atlas model msp_0886, a genome-scale metabolic model of [Firmicutes] bacterium CAG:449 (metagenomic species pangenome msp_0886). It holds 3 reactions.
The model file names no subsystems; reactions are grouped by the subsystem or pathway that their identifiers have in BiGG, VMH, KEGG or MetaCyc, so a group may be only a fragment of its pathway.

- L-Glutamate ⇌ D-Glutamate in the cytosol. L-Glutamate racemase (EC 5.1.1.3), no gene assigned.
- ATP + D-Glutamate + UDP-N-acetylmuramoyl-L-alanine → ADP + Phosphate + H+ + UDP-N-acetylmuramoyl-L-alanyl-D-glutamate in the cytosol. UDP-N-acetylmuramoyl-L-alanine:D-glutamate ligase(ADP-forming) (EC 6.3.2.9), no gene assigned.
- ATP + L-Alanine + UDP-MurNAc → ADP + Phosphate + H+ + UDP-N-acetylmuramoyl-L-alanine in the cytosol. UDP-N-acetylmuramate:L-alanine ligase (ADP-forming) (EC 6.3.2.8), no gene assigned.